592978.41 (emmamglass/ProbioticsAndWomensHealth): Lipopolysaccharide biosynthesis
Organism: Mediterraneibacter faecis
4 reactions and 4 genes.
The model file names no subsystems; reactions are grouped by the subsystem or pathway that their identifiers have in BiGG, VMH, KEGG or MetaCyc, so a group may be only a fragment of its pathway.
Identifiers like lyj:FKV23_08795 are KEGG genes, often of other species, which seem to stand in for this genome's matching genes.

- CTP + KDO => CMP-KDO + PPi + H+ in the cytosol. CTP:3-deoxy-D-manno-octulosonate cytidylyltransferase (EC 2.7.7.38), encoded by lyj:FKV23_08795.
- kdo2-lipid a + ACP <=> Lauroyl-KDO2-lipid IV(A) + Myristoyl-ACP in the cytosol. Endotoxin Synthesis (myristoyl transferase) (EC 2.3.1.-), encoded by btrh:F543_17070.
- UDP-2,3-bis(3-hydroxytetradecanoyl)glucosamine + Lipid X <=> Lipid A disaccharide + UDP in the cytosol. Udp-2,3-Bis(3-Hydroxytetradecanoyl)Glucosamine:2,3-Bis-(3-Hydroxytetradecanoyl)-Alpha-D-Glucosaminyl-1-Phosphate 2,3-Bis(3-Hydroxytetradecanoyl)-Glucosaminyltransferase (EC 2.4.1.182), encoded by bacc:BRDCF_p905.
- UDP-2,3-bis(3-hydroxytetradecanoyl)glucosamine + ACP <=> UDP-3-O-(beta-hydroxymyristoyl)-D-glucosamine + HMA in the cytosol. (3R)-3-Hydroxymyristoyl-[Acyl-Carrier Protein]:Udp-3-O-[(3R)-3-Hydroxymyristoyl]-Alpha-D-Glucosamine N-Acetyltransferase (EC 2.3.1.191), encoded by sphl:LPB140_06400.

Genes: lyj:FKV23_08795, btrh:F543_17070, bacc:BRDCF_p905, sphl:LPB140_06400